EMBL GEMs Peptoniphilus harei ACS 146 V Sch2b: Tyrosine, Tryptophan, and Phenylalanine Metabolism
Organism: Peptoniphilus harei ACS 146 V Sch2b
14 reactions and 9 genes.
The model file names no subsystems; reactions are grouped by the subsystem or pathway that their identifiers have in BiGG, VMH, KEGG or MetaCyc, so a group may be only a fragment of its pathway.

1. 3-deoxy-D-arabino-heptulosonate 7-phosphate synthetase, EC 2.5.1.54
   D-Erythrose 4-phosphate + H2O + Phosphoenolpyruvate -> 2-Dehydro-3-deoxy-D-arabino-heptonate 7-phosphate + Phosphate  (cytosol)
   Genes: WP_040541749.1

2. 3-dehydroquinate synthase, EC 4.2.3.4
   2-Dehydro-3-deoxy-D-arabino-heptonate 7-phosphate -> 3-Dehydroquinate + Phosphate  (cytosol)
   Genes: WP_081451864.1

3. 3-dehydroquinate dehydratase, irreversible, EC 4.2.1.10
   3-Dehydroquinate -> 3-Dehydroshikimate + H2O  (cytosol)
   Genes: WP_005957667.1

4. Shikimate dehydrogenase, EC 1.1.1.282
   3-Dehydroshikimate + H+ + Nicotinamide adenine dinucleotide phosphate - reduced <-> Nicotinamide adenine dinucleotide phosphate + Shikimate  (cytosol)
   Genes: WP_005957683.1

5. Shikimate kinase, EC 2.7.1.71
   ATP + Shikimate -> ADP + H+ + Shikimate 5-phosphate  (cytosol)

6. 3-phosphoshikimate 1-carboxyvinyltransferase, EC 2.5.1.19
   Phosphoenolpyruvate + Shikimate 5-phosphate <-> 5-O-(1-Carboxyvinyl)-3-phosphoshikimate + Phosphate  (cytosol)
   Genes: WP_005957630.1

7. Chorismate synthase, EC 4.2.3.5
   5-O-(1-Carboxyvinyl)-3-phosphoshikimate -> Chorismate + Phosphate  (cytosol)
   Genes: WP_005957700.1

8. Chorismate mutase, EC 5.4.99.5
   Chorismate -> Prephenate  (cytosol)
   Genes: WP_040541749.1

9. Prephenate dehydratase, EC 4.2.1.91
   H+ + Prephenate -> CO2 + H2O + Phenylpyruvate  (cytosol)

10. Phenylalanine transaminase, EC 2.6.1.9
   2-Oxoglutarate + L-Phenylalanine <-> L-Glutamate + Phenylpyruvate  (cytosol)
   Genes: WP_005957215.1 or WP_005957945.1

11. Tyrosine transaminase, EC 2.6.1.1, 2.6.1.5, 2.6.1.57
   2-Oxoglutarate + L-Tyrosine <-> 3-(4-Hydroxyphenyl)pyruvate + L-Glutamate  (cytosol)
   Genes: WP_005957945.1

12. Quinate dehydrogenase, EC 1.1.1.282
   Nicotinamide adenine dinucleotide + Quinate <-> 3-Dehydroquinate + 2 H+ + Nicotinamide adenine dinucleotide - reduced  (cytosol)

13. Indole 3 pyruvate decarboxylase, EC 4.1.1.74
   H+ + Indolepyruvate <-> CO2 + Indole 3 acetaldehyde  (cytosol)

14. Tryptophanase (L-tryptophan), EC 4.1.99.1
   H2O + L-Tryptophan <-> Indole + Ammonium + Pyruvate  (cytosol)
   Genes: WP_005957420.1

Genes: WP_040541749.1, WP_005957700.1, WP_081451864.1, WP_005957667.1, WP_005957215.1, WP_005957945.1, WP_005957630.1, WP_005957683.1, WP_005957420.1